A KEGG organism pathway
Organism: Halomonas sp. 'Soap Lake #7' (Prokaryotes > Bacteria > other Gammaproteobacteria > Halomonas)
Genes are placed on KEGG's reference pathway by orthology. The organism may not use every step.

Reaction sequence 1
Step 1: D-Glucose 1-phosphate => dTDP-glucose. dTTP + D-Glucose 1-phosphate <=> Diphosphate + dTDP-glucose (R02328, EC 2.7.7.24). Catalysed by glucose-1-phosphate thymidylyltransferase: B2G49_21055, B2G49_04200.
Step 2: dTDP-glucose => dTDP-4-oxo-6-deoxy-D-glucose. dTDP-glucose <=> dTDP-4-oxo-6-deoxy-D-glucose + H2O (R06513, EC 4.2.1.46). Catalysed by dTDP-glucose 4,6-dehydratase: B2G49_04185.
Step 3: dTDP-4-oxo-6-deoxy-D-glucose <=> dTDP-4-dehydro-beta-L-rhamnose (R06514, EC 5.1.3.13). Catalysed by dTDP-4-dehydrorhamnose 3,5-epimerase: B2G49_04205.
Step 4: dTDP-4-dehydro-beta-L-rhamnose => dTDP-L-rhamnose. dTDP-L-rhamnose + NADP+ <=> dTDP-4-dehydro-beta-L-rhamnose + NADPH + H+ (R02777, EC 1.1.1.133). Catalysed by dTDP-4-dehydrorhamnose reductase: B2G49_19755, B2G49_04195.

Further reactions
- D-Glucose 1-phosphate <=> D-Glucose 6-phosphate (R08639, EC 5.4.2.2). Catalysed by phosphoglucomutase: B2G49_04370; phosphomannomutase / phosphoglucomutase: B2G49_14035.
- 1D-myo-Inositol 3-phosphate => myo-Inositol. 1D-myo-Inositol 3-phosphate + H2O <=> myo-Inositol + Orthophosphate (R01187, EC 3.1.3.25). Catalysed by myo-inositol-1(or 4)-monophosphatase: B2G49_01290, B2G49_06850, B2G49_13290.
- myo-Inositol => 2,4,6/3,5-Pentahydroxycyclohexanone. myo-Inositol + NAD+ <=> 2,4,6/3,5-Pentahydroxycyclohexanone + NADH + H+ (R01183, EC 1.1.1.18). Catalysed by myo-inositol 2-dehydrogenase / D-chiro-inositol 1-dehydrogenase: B2G49_15950.
- D-Glucose => D-Glucose 6-phosphate. ATP + D-Glucose <=> ADP + D-Glucose 6-phosphate (R00299, EC 2.7.1.2). Catalysed by glucokinase: B2G49_09530.

Compounds on the reference map, across all species
D-Glucose; D-Glucose 6-phosphate; D-Glucose 1-phosphate; myo-Inositol; Streptomycin; dTDP-4-dehydro-beta-L-rhamnose; 2,4,6/3,5-Pentahydroxycyclohexanone; dTDP-glucose; Streptidine 6-phosphate; Streptomycin 6-phosphate; 1-Amino-1-deoxy-scyllo-inositol; Dihydrostreptomycin 6-phosphate; 1-Amino-1-deoxy-scyllo-inositol 4-phosphate; 1-Guanidino-1-deoxy-scyllo-inositol 4-phosphate; 1D-1-Guanidino-3-amino-1,3-dideoxy-scyllo-inositol; dTDP-L-rhamnose; dTDP-L-dihydrostreptose; 1D-myo-Inositol 3-phosphate; 1-Guanidino-1-deoxy-scyllo-inositol; 1D-1-Guanidino-1-deoxy-3-dehydro-scyllo-inositol; O-(1->4)-alpha-L-Dihydrostreptosyl-streptidine 6-phosphate; NDP-N-methyl-L-glucosamine; N1-Amidinostreptamine 6-phosphate; dTDP-4-oxo-6-deoxy-D-glucose

This pathway is Streptomycin biosynthesis - Halomonas sp. 'Soap Lake #7'.
KEGG pathway haso00521
Class: Metabolism > Biosynthesis of other secondary metabolites

Streptomycin is an aminocyclitol-aminoglycoside antibiotic produced by Streptomyces griseus. Streptomycin consists of aminocyclitol (streptidine), 6-deoxyhexose (streptose), and N-methyl-L-glucosamine moieties, which are formed by independent biosynthetic pathways. All of the moieties are derived from D-glucose. The streptidine moiety is synthesized via myo-inositol, which is then oxidized at C-1 and transaminated to give scyllo-inosamine. After phosphorylation, the compound is transamidinated by arginine. The same procedure is repeated at the C-3 position. The streptose moiety is made from D-glucose via a dTDP-glucose pathway. The exact biosynthetic route for the N-methyl-L-glucosamine moiety is unknown, though the biosynthetic gene cluster have been proposed.

Modules complete in this genome
- dTDP-L-Rha biosynthesis, Glc-1P => dTDP-L-Rha (M00793)

Related pathways
- Polyketide sugar unit biosynthesis
